A KEGG organism pathway
Organism: Hymenobacter sp. DG25B (Prokaryotes > Bacteria > Bacteroidota > Hymenobacter)
Derived from the reference map by orthology, which does not show that the pathway is active here.

Reactions:
- Succinate + Quinone => Fumarate + Hydroquinone. Quinone + Succinate <=> Hydroquinone + Fumarate (R02164, EC 1.3.5.1). Catalysed by succinate dehydrogenase flavoprotein subunit: sdhA (PK28_06975); succinate dehydrogenase iron-sulfur subunit: PK28_06970; succinate dehydrogenase cytochrome b subunit: PK28_06980.
- Ubiquinone + NADH + H+ => Ubiquinol + NAD+. Ubiquinone + NADH + H+ + 4 H+ <=> Ubiquinol + NAD+ + 4 H+ (R11945, EC 7.1.1.2). Catalysed by NADH-quinone oxidoreductase subunit A: PK28_04620; NADH-quinone oxidoreductase subunit B: PK28_04615; NADH-quinone oxidoreductase subunit C: PK28_04610; NADH-quinone oxidoreductase subunit D: PK28_04605; NADH-quinone oxidoreductase subunit E: PK28_04600; NADH-quinone oxidoreductase subunit F: PK28_04595; NADH-quinone oxidoreductase subunit H: PK28_04585; NADH-quinone oxidoreductase subunit I: PK28_04580; NADH-quinone oxidoreductase subunit J: PK28_04575; NADH-quinone oxidoreductase subunit K: PK28_04545; NADH-quinone oxidoreductase subunit L: PK28_04540; NADH-quinone oxidoreductase subunit M: PK28_04530; NADH-quinone oxidoreductase subunit N: PK28_04525.

Other genes on the map:
- PK28_04660: NADH dehydrogenase [K03885; EC 1.6.5.9]
- PK28_13830: protoheme IX farnesyltransferase [K02257; EC 2.5.1.141]
- PK28_09570: cytochrome c oxidase subunit III [K02276; EC 7.1.1.9]
- PK28_13820: cytochrome oxidase subunit III [K02276; EC 7.1.1.9]
- PK28_13825: cytochrome oxidase subunit III [K02276; EC 7.1.1.9]
- PK28_13840: cytochrome C oxidase [K02274; EC 7.1.1.9]
- PK28_13845: cytochrome C oxidase subunit II [K02275; EC 7.1.1.9]
- PK28_13835: cytochrome oxidase assembly protein [K02259; EC 1.17.99.9]
- PK28_00325: bifunctional cbb3-type cytochrome c oxidase subunit I/II [K15862; EC 7.1.1.9]
- PK28_00310: hypothetical protein [K00406]
- PK28_03410: ATP F0F1 synthase subunit alpha [K02111; EC 7.1.2.2, 7.2.2.1]
- PK28_05470: ATP synthase subunit beta [K02112; EC 7.1.2.2, 7.2.2.1]
- PK28_03415: ATP F0F1 synthase subunit gamma [K02115]
- PK28_03405: ATP synthase F1 subunit delta [K02113]
- PK28_05475: ATP synthase subunit epsilon [K02114]
- PK28_03390: ATP synthase F0 subunit A [K02108]
- PK28_03400: ATP F0F1 synthase subunit B [K02109]
- PK28_03395: hypothetical protein [K02110]
- PK28_02840: inorganic pyrophosphatase [K01507; EC 3.6.1.1]
- PK28_03430: inorganic pyrophosphatase [K01507; EC 3.6.1.1]
- PK28_14370: hypothetical protein [K01507; EC 3.6.1.1]
- PK28_16560: hypothetical protein [K00937; EC 2.7.4.1]

The pathway described above: Oxidative phosphorylation - Hymenobacter sp. DG25B
KEGG pathway hyd00190
Class: Metabolism > Energy metabolism

Modules complete in this genome:
- Cytochrome c oxidase, prokaryotes (M00155)
- F-type ATPase, prokaryotes and chloroplasts (M00157)
